Transport, extracellular in Staphylococcus aureus subsp aureus CGS03 (part 1 of 2)
Subsystem of AGORA2 Staphylococcus aureus subsp aureus CGS03, a genome-scale metabolic model of Staphylococcus aureus subsp aureus CGS03, version 2.01. It holds 181 reactions and 145 genes.

reaction | equation | compartment | EC | gene rule | PMID
2-Oxobutanoate transport via proton symport, reversible | 2-Oxobutanoate [extracellular space] + proton [extracellular space] <=> 2-Oxobutanoate [cytosol] + proton [cytosol] | several | - | - | -
Acetaldehyde Reversible Transport | Acetaldehyde [extracellular space] <=> Acetaldehyde [cytosol] | several | - | - | -
N-Acetyl-D-glucosamine transport via PEP:Pyr PTS | N-acetyl-D-glucosamine [extracellular space] + Phosphoenolpyruvate [cytosol] => N-acetyl-D-glucosamine 6-phosphate(2-) [cytosol] + Pyruvate [cytosol] | several | 2.7.1.69 | (CGSSA03_RS19005 or CGSSA03_RS21015) and (CGSSA03_RS21015 or CGSSA03_RS19005) and unknown gene and CGSSA03_RS19610 | -
N-acetylneuraminic acid uptake via ABC transporter | N-acetylneuraminate [extracellular space] + ATP [cytosol] + Water [cytosol] => N-acetylneuraminate [cytosol] + ADP [cytosol] + proton [cytosol] + hydrogenphosphate [cytosol] | several | - | - | -
R acetoin diffusion | (R)-Acetoin [extracellular space] <=> (R)-Acetoin [cytosol] | several | - | - | -
acetate transporter | Acetate [extracellular space] <=> Acetate [cytosol] | several | - | - | -
Adenosine Transport Cnt3 | Adenosine [extracellular space] + proton [extracellular space] <=> Adenosine [cytosol] + proton [cytosol] | several | - | CGSSA03_RS26920 | -
L-alanyl-L-aspartate transport via ABC system | L-alanyl-L-aspartate [extracellular space] + ATP [cytosol] + Water [cytosol] => ADP [cytosol] + L-alanyl-L-aspartate [cytosol] + proton [cytosol] + hydrogenphosphate [cytosol] | several | - | (CGSSA03_RS20065 or CGSSA03_RS20085) or (CGSSA03_RS20095 or CGSSA03_RS20055) or (CGSSA03_RS20070 or CGSSA03_RS20090) or CGSSA03_RS18035 or (CGSSA03_RS20075 or CGSSA03_RS20870 or CGSSA03_RS20080) | -
L-alanyl-L-glutamine transport via ABC system | L-alanyl-L-glutamine [extracellular space] + ATP [cytosol] + Water [cytosol] => ADP [cytosol] + L-alanyl-L-glutamine [cytosol] + proton [cytosol] + hydrogenphosphate [cytosol] | several | - | (CGSSA03_RS20085 or CGSSA03_RS20065) or (CGSSA03_RS20095 or CGSSA03_RS20055) or (CGSSA03_RS20090 or CGSSA03_RS20070) or CGSSA03_RS18035 or (CGSSA03_RS20080 or CGSSA03_RS20075 or CGSSA03_RS20870) | -
L-alanyl-L-glutamate transport via ABC system | L-alanyl-L-glutamate [extracellular space] + ATP [cytosol] + Water [cytosol] => ADP [cytosol] + L-alanyl-L-glutamate [cytosol] + proton [cytosol] + hydrogenphosphate [cytosol] | several | - | (CGSSA03_RS20065 or CGSSA03_RS20085) or (CGSSA03_RS20055 or CGSSA03_RS20095) or (CGSSA03_RS20090 or CGSSA03_RS20070) or CGSSA03_RS18035 or (CGSSA03_RS20080 or CGSSA03_RS20075 or CGSSA03_RS20870) | -
L-alanylglycine transport via ABC system | L-alanylglycine [extracellular space] + ATP [cytosol] + Water [cytosol] => ADP [cytosol] + L-alanylglycine [cytosol] + proton [cytosol] + hydrogenphosphate [cytosol] | several | - | (CGSSA03_RS20085 or CGSSA03_RS20065) or (CGSSA03_RS20095 or CGSSA03_RS20055) or (CGSSA03_RS20090 or CGSSA03_RS20070) or CGSSA03_RS18035 or (CGSSA03_RS20075 or CGSSA03_RS20870 or CGSSA03_RS20080) | -
L-alanyl-L-histidine transport via ABC system | L-alanyl-L-histidine [extracellular space] + ATP [cytosol] + Water [cytosol] => ADP [cytosol] + L-alanyl-L-histidine [cytosol] + proton [cytosol] + hydrogenphosphate [cytosol] | several | - | (CGSSA03_RS20085 or CGSSA03_RS20065) or (CGSSA03_RS20055 or CGSSA03_RS20095) or (CGSSA03_RS20070 or CGSSA03_RS20090) or CGSSA03_RS18035 or (CGSSA03_RS20080 or CGSSA03_RS20870 or CGSSA03_RS20075) | -
L-alanyl-L-leucine transport via ABC system | L-alanyl-L-leucine [extracellular space] + ATP [cytosol] + Water [cytosol] => ADP [cytosol] + L-alanyl-L-leucine [cytosol] + proton [cytosol] + hydrogenphosphate [cytosol] | several | - | (CGSSA03_RS20065 or CGSSA03_RS20085) or (CGSSA03_RS20055 or CGSSA03_RS20095) or (CGSSA03_RS20090 or CGSSA03_RS20070) or CGSSA03_RS18035 or (CGSSA03_RS20080 or CGSSA03_RS20870 or CGSSA03_RS20075) | -
Transport of Alanine via Pat4 | L-alanine [extracellular space] <=> L-alanine [cytosol] | several | - | 543540.3.440.peg or 543540.3.617.peg | -
L-alanyl-L-threonine transport via ABC system | L-alanyl-L-threonine [extracellular space] + ATP [cytosol] + Water [cytosol] => ADP [cytosol] + L-alanyl-L-threonine [cytosol] + proton [cytosol] + hydrogenphosphate [cytosol] | several | - | (CGSSA03_RS20065 or CGSSA03_RS20085) or (CGSSA03_RS20095 or CGSSA03_RS20055) or (CGSSA03_RS20070 or CGSSA03_RS20090) or CGSSA03_RS18035 or (CGSSA03_RS20870 or CGSSA03_RS20075 or CGSSA03_RS20080) | -
L-alanine transport in via proton symport | L-alanine [extracellular space] + proton [extracellular space] => L-alanine [cytosol] + proton [cytosol] | several | - | CGSSA03_RS16900 | -
Alanine-Sodium Symporter | L-alanine [extracellular space] + Sodium [extracellular space] => L-alanine [cytosol] + Sodium [cytosol] | several | - | CGSSA03_RS19970 | -
arbutin transport via PEP:Pyr PTS | Arbutin [extracellular space] + Phosphoenolpyruvate [cytosol] => Arbutin 6-phosphate [cytosol] + Pyruvate [cytosol] | several | - | unknown gene and CGSSA03_RS19610 and unknown genes | -
L-arabinose transport via ABC system | L-arabinose [extracellular space] + ATP [cytosol] + Water [cytosol] => ADP [cytosol] + L-arabinose [cytosol] + proton [cytosol] + hydrogenphosphate [cytosol] | several | 3.6.3.17 | CGSSA03_RS20755 | -
L-arginine transport via ABC system | L-arginine [extracellular space] + ATP [cytosol] + Water [cytosol] => ADP [cytosol] + L-arginine [cytosol] + proton [cytosol] + hydrogenphosphate [cytosol] | several | 3.6.3.21 | 543540.3.459_30.peg | -
Y+Lat2 Utilized Transport | L-arginine [extracellular space] + Ornithine [cytosol] <=> L-arginine [cytosol] + Ornithine [extracellular space] | several | - | 543540.3.1505.peg or 543540.3.1925.peg or 543540.3.9.peg | -
arsenobetaine transport in via ABC system | Arsenobetaine [extracellular space] + ATP [cytosol] + Water [cytosol] => ADP [cytosol] + Arsenobetaine [cytosol] + proton [cytosol] + hydrogenphosphate [cytosol] | several | - | unknown gene and CGSSA03_RS24525 and unknown gene | -
arsenobetaine transport in via proton symport | Arsenobetaine [extracellular space] + proton [extracellular space] <=> Arsenobetaine [cytosol] + proton [cytosol] | several | - | CGSSA03_RS16860 or CGSSA03_RS23500 | -
arsenite transport via diffusion | arsenite [extracellular space] <=> arsenite [cytosol] | several | - | CGSSA03_RS18775 | -
Arsenate transport via permease | arsenate [extracellular space] <=> arsenate [cytosol] | several | - | CGSSA03_RS18775 | -
L-aspartate reversible transport via proton symport | L-aspartate [extracellular space] + proton [extracellular space] <=> L-aspartate [cytosol] + proton [cytosol] | several | - | CGSSA03_RS28315 | -
Biotin transport via ABC system | ATP [cytosol] + Biotin [extracellular space] + Water [cytosol] => ADP [cytosol] + Biotin [cytosol] + proton [cytosol] + hydrogenphosphate [cytosol] | several | - | - | -
Benzamide transport via proton symport | Benzamide [extracellular space] + proton [extracellular space] <=> Benzamide [cytosol] + proton [cytosol] | several | - | - | -
beta-glucuronidase reaction product export Benzoate | benzoate [cytosol] => benzoate [extracellular space] | several | - | - | -
Calcium transport via proton antiport, irreversible | calcium(2+) [extracellular space] + proton [cytosol] => calcium(2+) [cytosol] + proton [extracellular space] | several | - | - | -
cadmium transport out via ABC system | ATP [cytosol] + Cadmium [cytosol] + Water [cytosol] => ADP [cytosol] + Cadmium [extracellular space] + proton [cytosol] + hydrogenphosphate [cytosol] | several | 3.6.3.3, 3.6.3.46 | CGSSA03_RS17580 | -
L-cysteinylglycine transport via ABC system | ATP [cytosol] + L-cysteinylglycine [extracellular space] + Water [cytosol] => ADP [cytosol] + L-cysteinylglycine [cytosol] + proton [cytosol] + hydrogenphosphate [cytosol] | several | - | (CGSSA03_RS20065 or CGSSA03_RS20085) or (CGSSA03_RS20095 or CGSSA03_RS20055) or (CGSSA03_RS20070 or CGSSA03_RS20090) or CGSSA03_RS18035 or (CGSSA03_RS20075 or CGSSA03_RS20870 or CGSSA03_RS20080) | -
choline transport via ABC system | ATP [cytosol] + Choline [extracellular space] + Water [cytosol] => ADP [cytosol] + Choline [cytosol] + proton [cytosol] + hydrogenphosphate [cytosol] | several | - | (CGSSA03_RS18135 and CGSSA03_RS18145 and CGSSA03_RS18150 and CGSSA03_RS18140) or CGSSA03_RS24530 | -
choline transport via proton symport, reversible | Choline [extracellular space] + proton [extracellular space] <=> Choline [cytosol] + proton [cytosol] | several | - | CGSSA03_RS17285 | -
Choline ABC transport | ATP [cytosol] + Choline sulfate [extracellular space] + Water [cytosol] => ADP [cytosol] + Choline sulfate [cytosol] + proton [cytosol] + hydrogenphosphate [cytosol] | several | - | CGSSA03_RS18145 and CGSSA03_RS18150 and CGSSA03_RS18140 and CGSSA03_RS18135 | -
CO2 Transporter via Diffusion | Carbon dioxide [extracellular space] <=> Carbon dioxide [cytosol] | several | - | - | -
cobalt transport in/out via permease (no H+) | Co2+ [cytosol] <=> Co2+ [extracellular space] | several | - | CGSSA03_RS27440 or CGSSA03_RS27600 | -
L-carnitine transport via ABC system | ATP [cytosol] + L-Carnitine [extracellular space] + Water [cytosol] => ADP [cytosol] + L-Carnitine [cytosol] + proton [cytosol] + hydrogenphosphate [cytosol] | several | - | CGSSA03_RS18140 and CGSSA03_RS18145 and CGSSA03_RS18150 and CGSSA03_RS18135 | -
Crotono-betaine ABC transport | ATP [cytosol] + crotonobetaine [extracellular space] + Water [cytosol] => ADP [cytosol] + crotonobetaine [cytosol] + proton [cytosol] + hydrogenphosphate [cytosol] | several | - | unknown gene and CGSSA03_RS24525 and unknown gene | -
L-cysteine transport via ABC system | ATP [cytosol] + L-cysteine [extracellular space] + Water [cytosol] => ADP [cytosol] + L-cysteine [cytosol] + proton [cytosol] + hydrogenphosphate [cytosol] | several | 3.6.3.21 | CGSSA03_RS28170 | -
cytidine transport in via proton symport | Cytidine [extracellular space] + proton [extracellular space] => Cytidine [cytosol] + proton [cytosol] | several | - | CGSSA03_RS26920 | -
Cytidine Transport in via Sodium Symport | Cytidine [extracellular space] + Sodium [extracellular space] => Cytidine [cytosol] + Sodium [cytosol] | several | - | CGSSA03_RS21240 | -
diacetyl transport out via proton antiport | Diacetyl [cytosol] + proton [extracellular space] => Diacetyl [extracellular space] + proton [cytosol] | several | - | - | -
deoxyadenosine transport in via proton symport reversible | 2-deoxyadenosine [extracellular space] + proton [extracellular space] <=> 2-deoxyadenosine [cytosol] + proton [cytosol] | several | - | CGSSA03_RS26920 and unknown gene | -
D-Alanine Transport via Proton Symport | D-alanine [extracellular space] + proton [extracellular space] <=> D-alanine [cytosol] + proton [cytosol] | several | - | (CGSSA03_RS18200 or CGSSA03_RS19155) or CGSSA03_RS16900 or (unknown gene and (CGSSA03_RS19155 or CGSSA03_RS18200)) | -
deoxycytidine transport in via proton symport reversible | Deoxycytidine [extracellular space] + proton [extracellular space] <=> Deoxycytidine [cytosol] + proton [cytosol] | several | - | CGSSA03_RS26920 | -
Gemcitabine (2,2-difluorodeoxycytidine) Purine nucleoside ABC transporter | ATP [cytosol] + Gemcitabine [extracellular space] + Water [cytosol] => ADP [cytosol] + Gemcitabine [cytosol] + proton [cytosol] + hydrogenphosphate [cytosol] | several | - | - | -
2,2-Difluorodeoxyuridine export | 2,2-Difluorodeoxyuridine [cytosol] => 2,2-Difluorodeoxyuridine [extracellular space] | several | - | - | -
deoxyguanosine transport in via proton symport | Deoxyguanosine [extracellular space] + proton [extracellular space] => Deoxyguanosine [cytosol] + proton [cytosol] | several | - | CGSSA03_RS26920 | -
deoxyinosine transport in via proton symport | Deoxyinosine [extracellular space] + proton [extracellular space] => Deoxyinosine [cytosol] + proton [cytosol] | several | - | CGSSA03_RS26920 | -
Deoxyribose transport via ABC system | ATP [cytosol] + 2-deoxy-D-ribose [extracellular space] + Water [cytosol] => ADP [cytosol] + 2-deoxy-D-ribose [cytosol] + proton [cytosol] + hydrogenphosphate [cytosol] | several | - | unknown gene and CGSSA03_RS21040 and unknown genes | -
d_Serine transport via proton symport | proton [extracellular space] + D-serine [extracellular space] <=> proton [cytosol] + D-serine [cytosol] | several | - | CGSSA03_RS19155 or CGSSA03_RS18200 | -
deoxyuridine transport in via proton symport | Deoxyuridine [extracellular space] + proton [extracellular space] => Deoxyuridine [cytosol] + proton [cytosol] | several | - | CGSSA03_RS26920 | -
D-Lactate Transport via Proton Symport | proton [extracellular space] + D-lactate [extracellular space] <=> proton [cytosol] + D-lactate [cytosol] | several | - | - | -
ethanol reversible transport via proton symport | Ethanol [extracellular space] + proton [extracellular space] <=> Ethanol [cytosol] + proton [cytosol] | several | - | - | -
Fucose 1-phosphate transport via phosphate antiport | L-Fucose 1-phosphate [extracellular space] + 2 hydrogenphosphate [cytosol] <=> L-Fucose 1-phosphate [cytosol] + 2 hydrogenphosphate [extracellular space] | several | - | CGSSA03_RS20795 | -
iron (II) transport via ABC system | ATP [cytosol] + Fe2+ [extracellular space] + Water [cytosol] => ADP [cytosol] + Fe2+ [cytosol] + proton [cytosol] + hydrogenphosphate [cytosol] | several | - | CGSSA03_RS17455 or CGSSA03_RS17620 | -
iron (III) transport via ABC system | ATP [cytosol] + Fe3+ [extracellular space] + Water [cytosol] => ADP [cytosol] + Fe3+ [cytosol] + proton [cytosol] + hydrogenphosphate [cytosol] | several | 3.6.3.30 | - | -
iron III transport | Fe3+ [extracellular space] => Fe3+ [cytosol] | several | - | CGSSA03_RS21390 and CGSSA03_RS21395 | -
Ferrichrome transport via ABC module | ATP [cytosol] + Ferrichrome [extracellular space] + Water [cytosol] => ADP [cytosol] + Ferrichrome [cytosol] + proton [cytosol] + hydrogenphosphate [cytosol] | several | - | (CGSSA03_RS24605 and CGSSA03_RS24600 and (CGSSA03_RS24590 or CGSSA03_RS24595)) or unknown genes and CGSSA03_RS28725) or (CGSSA03_RS23555 and CGSSA03_RS23550) or (CGSSA03_RS23545 or CGSSA03_RS19840 or CGSSA03_RS26010) | -
iron (III) dicitrate transport via ABC system | ATP [cytosol] + 2 Citrate [extracellular space] + Fe3+ [extracellular space] + Water [cytosol] => ADP [cytosol] + 2 Citrate [cytosol] + Fe3+ [cytosol] + proton [cytosol] + hydrogenphosphate [cytosol] | several | - | CGSSA03_RS26670 | -
Folate Transport by ABCa11 | ATP [cytosol] + Folate [cytosol] + Water [cytosol] => ADP [cytosol] + Folate [extracellular space] + proton [cytosol] + hydrogenphosphate [cytosol] | several | - | 543540.3.1442_27.peg | -
formate transport in via proton symport | Formate [extracellular space] + proton [extracellular space] <=> Formate [cytosol] + proton [cytosol] | several | - | CGSSA03_RS28220 or CGSSA03_RS21195 | -
D-fructose transport via PEP:Pyr PTS | D-Fructose [extracellular space] + Phosphoenolpyruvate [cytosol] => D-Fructose 1-phosphate [cytosol] + Pyruvate [cytosol] | several | - | CGSSA03_RS24405 and CGSSA03_RS24405 and CGSSA03_RS24405 and unknown gene and CGSSA03_RS19610 | -
Glucose-6-phosphate transport via phosphate antiport | D-Glucose 6-phosphate [extracellular space] + 2 hydrogenphosphate [cytosol] => D-Glucose 6-phosphate [cytosol] + 2 hydrogenphosphate [extracellular space] | several | - | CGSSA03_RS20795 | -
Galactitol transport via PEP:Pyr PTS | galactitol [extracellular space] + Phosphoenolpyruvate [cytosol] => Galactitol 1-phosphate [cytosol] + Pyruvate [cytosol] | several | - | CGSSA03_RS20925 and CGSSA03_RS20920 and unknown gene and CGSSA03_RS19610 and CGSSA03_RS20915 | -
D-galactose transport via ABC system | ATP [cytosol] + D-Galactose [extracellular space] + Water [cytosol] => ADP [cytosol] + D-Galactose [cytosol] + proton [cytosol] + hydrogenphosphate [cytosol] | several | 3.6.3.17 | - | -
D-glucosamine transport via PEP:Pyr PTS | D-Glucosamine [extracellular space] + Phosphoenolpyruvate [cytosol] => D-Glucosamine 6-phosphate [cytosol] + Pyruvate [cytosol] | several | - | unknown gene and CGSSA03_RS19610 | -
gbbtn[c] ABC transport | ATP [cytosol] + gamma-butyrobetaine [extracellular space] + Water [cytosol] => ADP [cytosol] + gamma-butyrobetaine [cytosol] + proton [cytosol] + hydrogenphosphate [cytosol] | several | - | unknown gene and CGSSA03_RS24525 and unknown gene | -
D-gluconate transport via proton symport, reversible | D-gluconate [extracellular space] + proton [extracellular space] <=> D-gluconate [cytosol] + proton [cytosol] | several | - | CGSSA03_RS17850 | -
D-glucose transport via ABC system | ATP [cytosol] + D-glucose [extracellular space] + Water [cytosol] => ADP [cytosol] + D-glucose [cytosol] + proton [cytosol] + hydrogenphosphate [cytosol] | several | 3.6.3.17 | CGSSA03_RS20755 | -
D-glucose transport via PEP:Pyr PTS | D-glucose [extracellular space] + Phosphoenolpyruvate [cytosol] => D-Glucose 6-phosphate [cytosol] + Pyruvate [cytosol] | several | - | ((CGSSA03_RS17680 or CGSSA03_RS20635 or CGSSA03_RS25375) and (CGSSA03_RS17680 or CGSSA03_RS20635) and (CGSSA03_RS20635 or CGSSA03_RS17680)) or ((CGSSA03_RS25375 or CGSSA03_RS20635 or CGSSA03_RS17680) and (CGSSA03_RS20635 or CGSSA03_RS17680) and CGSSA03_RS19610 and unknown gene and (CGSSA03_RS20635 or CGSSA03_RS17680)) or (CGSSA03_RS20900 and CGSSA03_RS20900) | -
L-glutamine transport via ABC system | ATP [cytosol] + L-glutamine [extracellular space] + Water [cytosol] => ADP [cytosol] + L-glutamine [cytosol] + proton [cytosol] + hydrogenphosphate [cytosol] | several | 3.6.3.21 | 543540.3.460_24.peg | -
L-glutamate transport via ABC system | ATP [cytosol] + L-glutamate [extracellular space] + Water [cytosol] => ADP [cytosol] + L-glutamate [cytosol] + proton [cytosol] + hydrogenphosphate [cytosol] | several | 3.6.3.21 | CGSSA03_RS18310 | -
L-glutamate transport via proton symport, reversible | L-glutamate [extracellular space] + proton [extracellular space] <=> L-glutamate [cytosol] + proton [cytosol] | several | - | CGSSA03_RS28315 | -
Glycyl-L-asparagine transport via ABC system | ATP [cytosol] + Glycyl-L-asparagine [extracellular space] + Water [cytosol] => ADP [cytosol] + Glycyl-L-asparagine [cytosol] + proton [cytosol] + hydrogenphosphate [cytosol] | several | - | (CGSSA03_RS20085 or CGSSA03_RS20065) or (CGSSA03_RS20055 or CGSSA03_RS20095) or (CGSSA03_RS20090 or CGSSA03_RS20070) or CGSSA03_RS18035 or (CGSSA03_RS20870 or CGSSA03_RS20075 or CGSSA03_RS20080) | -
Glycyl-L-aspartate transport via ABC system | ATP [cytosol] + Glycyl-L-aspartate [extracellular space] + Water [cytosol] => ADP [cytosol] + Glycyl-L-aspartate [cytosol] + proton [cytosol] + hydrogenphosphate [cytosol] | several | - | (CGSSA03_RS20065 or CGSSA03_RS20085) or (CGSSA03_RS20055 or CGSSA03_RS20095) or (CGSSA03_RS20070 or CGSSA03_RS20090) or CGSSA03_RS18035 or (CGSSA03_RS20080 or CGSSA03_RS20075 or CGSSA03_RS20870) | -
Glycine betaine transport via ABC system | ATP [cytosol] + glycine betaine [extracellular space] + Water [cytosol] => ADP [cytosol] + glycine betaine [cytosol] + proton [cytosol] + hydrogenphosphate [cytosol] | several | - | unknown genes and CGSSA03_RS24525) or CGSSA03_RS24525 | -
Glycine betaine transport via proton symport, reversible | glycine betaine [extracellular space] + proton [extracellular space] <=> glycine betaine [cytosol] + proton [cytosol] | several | - | CGSSA03_RS23500 or CGSSA03_RS16860 | -
glycerol-3-phosphate transport in via proton symport irreversible | Glycerol 3-phosphate [extracellular space] + proton [extracellular space] => Glycerol 3-phosphate [cytosol] + proton [cytosol] | several | - | CGSSA03_RS21355 | -
Gly-Cys ABC transporter | ATP [cytosol] + Gly-Cys [extracellular space] + Water [cytosol] => ADP [cytosol] + Gly-Cys [cytosol] + proton [cytosol] + hydrogenphosphate [cytosol] | several | - | (CGSSA03_RS20065 or CGSSA03_RS20085) or (CGSSA03_RS20055 or CGSSA03_RS20095) or (CGSSA03_RS20070 or CGSSA03_RS20090) or CGSSA03_RS18035 or (CGSSA03_RS20075 or CGSSA03_RS20870 or CGSSA03_RS20080) | -
Glycerol Transport via Channel | Glycerol [cytosol] <=> Glycerol [extracellular space] | several | - | CGSSA03_RS16585 | -
Glycyl-L-glutamine transport via ABC system | ATP [cytosol] + Glycyl-L-glutamine [extracellular space] + Water [cytosol] => ADP [cytosol] + Glycyl-L-glutamine [cytosol] + proton [cytosol] + hydrogenphosphate [cytosol] | several | - | (CGSSA03_RS20085 or CGSSA03_RS20065) or (CGSSA03_RS20095 or CGSSA03_RS20055) or (CGSSA03_RS20070 or CGSSA03_RS20090) or CGSSA03_RS18035 or (CGSSA03_RS20870 or CGSSA03_RS20075 or CGSSA03_RS20080) | -
Glycyl-L-glutamate transport via ABC system | ATP [cytosol] + Glycyl-L-glutamate [extracellular space] + Water [cytosol] => ADP [cytosol] + Glycyl-L-glutamate [cytosol] + proton [cytosol] + hydrogenphosphate [cytosol] | several | - | (CGSSA03_RS20085 or CGSSA03_RS20065) or (CGSSA03_RS20095 or CGSSA03_RS20055) or (CGSSA03_RS20090 or CGSSA03_RS20070) or CGSSA03_RS18035 or (CGSSA03_RS20080 or CGSSA03_RS20870 or CGSSA03_RS20075) | -
Transport of Glycylleucine by the Apical Pept1 Amino Acid Transporters | Glycylleucine [extracellular space] + proton [extracellular space] => Glycylleucine [cytosol] + proton [cytosol] | several | - | (CGSSA03_RS20085 or CGSSA03_RS20065) or (CGSSA03_RS20055 or CGSSA03_RS20095) or (CGSSA03_RS20070 or CGSSA03_RS20090) or CGSSA03_RS18035 or (CGSSA03_RS20080 or CGSSA03_RS20075 or CGSSA03_RS20870) | -